A KEGG organism pathway
Organism: Petrotoga mobilis (Prokaryotes > Bacteria > Thermotogota > Petrotoga) (part 5 of 5)
The steps and any description are KEGG's general ones. This genome's genes are matched to them by orthology.

Further reactions
- D-Gluconic acid <=> 6-Phospho-D-gluconate. ATP + D-Gluconic acid <=> ADP + 6-Phospho-D-gluconate (R01737, EC 2.7.1.12). Catalysed by gluconokinase: Pmob_0441.
- O-Phospho-L-serine <=> L-Cysteine. O-Phospho-L-serine + Hydrogen sulfide <=> L-Cysteine + Orthophosphate (R07274, EC 2.5.1.47). Catalysed by cysteine synthase: Pmob_1480, Pmob_1727.
- Thymine <=> Thymidine. Thymidine + Orthophosphate <=> Thymine + 2-Deoxy-D-ribose 1-phosphate (R01570, EC 2.4.2.2). Catalysed by pyrimidine-nucleoside phosphorylase: Pmob_0877.
- Thymidine <=> dTMP. ATP + Thymidine <=> ADP + dTMP (R01567, EC 2.7.1.21). Catalysed by thymidine kinase: Pmob_1500.
- dTTP <=> dTMP. dTTP + H2O <=> dTMP + Diphosphate (R11323, EC 3.6.1.9, 3.6.1.-). Catalysed by nucleoside triphosphate diphosphatase: Pmob_1062; nucleoside triphosphate pyrophosphatase: Pmob_1464.
- Thymidine <=> dTMP. dTMP + H2O <=> Thymidine + Orthophosphate (R01569, EC 3.1.3.5). Catalysed by 5'/3'-nucleotidase: Pmob_0048; 5'-nucleotidase / UDP-sugar diphosphatase: Pmob_0601.
- Biotin <=> Biotinyl-5'-AMP. ATP + Biotin <=> Diphosphate + Biotinyl-5'-AMP (R01074, EC 6.3.4.15). Catalysed by BirA family transcriptional regulator, biotin operon repressor / biotin---[acetyl-CoA-carboxylase] ligase: Pmob_1369.
- Biotinyl-5'-AMP <=> Holo-[carboxylase]. Biotinyl-5'-AMP + Apo-[carboxylase] <=> AMP + Holo-[carboxylase] (R05145, EC 6.3.4.15). Catalysed by BirA family transcriptional regulator, biotin operon repressor / biotin---[acetyl-CoA-carboxylase] ligase: Pmob_1369.
- Starch <=> Dextrin. Starch <=> Dextrin + Maltose (R02112, EC 3.2.1.1, 3.2.1.133). Catalysed by alpha-amylase: Pmob_1139; cyclomaltodextrinase / maltogenic alpha-amylase / neopullulanase: Pmob_0252, Pmob_1265, Pmob_1431, Pmob_1713; maltose alpha-D-glucosyltransferase / alpha-amylase: Pmob_1799.
- Cyclomaltodextrin <=> Maltodextrin. Cyclomaltodextrin + H2O <=> Maltodextrin (R03122, EC 3.2.1.54). Catalysed by cyclomaltodextrinase / maltogenic alpha-amylase / neopullulanase: Pmob_0252, Pmob_1265, Pmob_1431, Pmob_1713.
- Maltodextrin <=> Maltose. Maltodextrin + H2O <=> Maltose (R11262, EC 3.2.1.1, 3.2.1.133). Catalysed by alpha-amylase: Pmob_1139; cyclomaltodextrinase / maltogenic alpha-amylase / neopullulanase: Pmob_0252, Pmob_1265, Pmob_1431, Pmob_1713; maltose alpha-D-glucosyltransferase / alpha-amylase: Pmob_1799.
- Maltose <=> D-Glucose. Maltose + H2O <=> 2 D-Glucose (R00028, EC 3.2.1.20). Catalysed by alpha-glucosidase: Pmob_0369, Pmob_1108.
- Maltose <=> alpha,alpha-Trehalose (R01557, EC 5.4.99.16). Catalysed by maltose alpha-D-glucosyltransferase / alpha-amylase: Pmob_1799.
- S-Adenosyl-L-homocysteine <=> S-Inosyl-L-homocysteine. S-Adenosyl-L-homocysteine + H2O <=> S-Inosyl-L-homocysteine + Ammonia (R00193, EC 3.5.4.28). Catalysed by 5-methylthioadenosine/S-adenosylhomocysteine deaminase: Pmob_0758.
- Tetrahydrobiopterin <=> 7,8-Dihydrobiopterin. Tetrahydrobiopterin + NADP+ <=> 7,8-Dihydrobiopterin + NADPH + H+ (R11765, EC 1.5.1.3). Catalysed by dihydrofolate reductase: Pmob_0026.
- Naringenin <=> Naringenin 7-O-beta-D-glucoside. Naringenin 7-O-beta-D-glucoside + H2O <=> Naringenin + beta-D-Glucose (R13081, EC 3.2.1.21). Catalysed by beta-glucosidase: Pmob_0493.
- (S)-4-Hydroxymandelonitrile <=> Dhurrin. Dhurrin + H2O <=> (S)-4-Hydroxymandelonitrile + beta-D-Glucose (R10035, EC 3.2.1.21). Catalysed by beta-glucosidase: Pmob_0493.
- L-Ribulose 5-phosphate <=> L-Ribulose. ATP + L-Ribulose <=> ADP + L-Ribulose 5-phosphate (R02439, EC 2.7.1.16). Catalysed by ribulokinase: Pmob_1609.
- (GalNAc)2 (GlcA)1 (S)2 <=> DWA-2. G12336 + H2O <=> DWA-2 + N-Acetylgalactosamine 4-sulfate (R07825, EC 3.2.1.35). Catalysed by hyaluronoglucosaminidase: Pmob_0472.
- Molybdoenzyme molybdenum cofactor <=> Guanylyl molybdenum cofactor. Molybdoenzyme molybdenum cofactor + GTP <=> Guanylyl molybdenum cofactor + Diphosphate (R11581, EC 2.7.7.77). Catalysed by molybdenum cofactor guanylyltransferase: Pmob_0385.
- Molybdoenzyme molybdenum cofactor <=> Cytidylyl molybdenum cofactor. Molybdoenzyme molybdenum cofactor + CTP <=> Cytidylyl molybdenum cofactor + Diphosphate (R11582, EC 2.7.7.76). Catalysed by molybdenum cofactor cytidylyltransferase: Pmob_1746.
- Propanoate <=> Propanoyl phosphate. ATP + Propanoate <=> ADP + Propanoyl phosphate (R01353, EC 2.7.2.1). Catalysed by acetate kinase: Pmob_0647, Pmob_0732.
- D-Tagatose 6-phosphate <=> D-Tagatose 1,6-bisphosphate. D-Tagatose 6-phosphate + ATP <=> D-Tagatose 1,6-bisphosphate + ADP (R03236, EC 2.7.1.11). Catalysed by 6-phosphofructokinase 1: Pmob_1916; 6-phosphofructokinase 2: Pmob_1788; ATP-dependent phosphofructokinase / diphosphate-dependent phosphofructokinase: Pmob_0993, Pmob_1767.
- D-Tagatose 6-phosphate <=> D-Tagatose 1,6-bisphosphate. CTP + D-Tagatose 6-phosphate <=> CDP + D-Tagatose 1,6-bisphosphate (R03237, EC 2.7.1.11). Catalysed by 6-phosphofructokinase 1: Pmob_1916; 6-phosphofructokinase 2: Pmob_1788.
- D-Tagatose 6-phosphate <=> D-Tagatose 1,6-bisphosphate. UTP + D-Tagatose 6-phosphate <=> UDP + D-Tagatose 1,6-bisphosphate (R03238, EC 2.7.1.11). Catalysed by 6-phosphofructokinase 1: Pmob_1916; 6-phosphofructokinase 2: Pmob_1788.
- D-Tagatose 6-phosphate <=> D-Tagatose 1,6-bisphosphate. ITP + D-Tagatose 6-phosphate <=> IDP + D-Tagatose 1,6-bisphosphate (R03239, EC 2.7.1.11). Catalysed by 6-phosphofructokinase 1: Pmob_1916; 6-phosphofructokinase 2: Pmob_1788.
- myo-Inositol 4-phosphate <=> myo-Inositol. myo-Inositol 4-phosphate + H2O <=> myo-Inositol + Orthophosphate (R01186, EC 3.1.3.25). Catalysed by myo-inositol-1(or 4)-monophosphatase: Pmob_1798.
- L-Glutamate 5-semialdehyde <=> L-Glutamate. L-Glutamate 5-semialdehyde + NAD+ + H2O <=> L-Glutamate + NADH + H+ (R00245, EC 1.2.1.88). Catalysed by 1-pyrroline-5-carboxylate dehydrogenase: Pmob_0275.
- 3'-Phosphoadenylyl sulfate <=> Adenylyl sulfate. 3'-Phosphoadenylyl sulfate + H2O <=> Adenylyl sulfate + Orthophosphate (R00508, EC 3.1.3.7). Catalysed by bifunctional oligoribonuclease and PAP phosphatase NrnA: Pmob_0574.
- Arabinan <=> L-Arabinose. Arabinan + H2O <=> Arabinan + L-Arabinose (R01762, EC 3.2.1.55). Catalysed by alpha-L-arabinofuranosidase: Pmob_0233.
- Raffinose <=> Sucrose. Raffinose + H2O <=> D-Galactose + Sucrose (R01103, EC 3.2.1.22). Catalysed by alpha-galactosidase: Pmob_0825.
- Melibiose <=> D-Glucose. Melibiose + H2O <=> D-Galactose + D-Glucose (R01101, EC 3.2.1.22). Catalysed by alpha-galactosidase: Pmob_0825.
- D-Gal alpha 1->6D-Gal alpha 1->6D-Glucose <=> D-Galactose. D-Gal alpha 1->6D-Gal alpha 1->6D-Glucose + H2O <=> D-Galactose + Melibiose (R05549, EC 3.2.1.22). Catalysed by alpha-galactosidase: Pmob_0825.
- Raffinose <=> Stachyose. Stachyose + H2O <=> Raffinose + D-Galactose (R03634, EC 3.2.1.22). Catalysed by alpha-galactosidase: Pmob_0825.
- sn-Glycerol 3-phosphate <=> Glycerone phosphate. sn-Glycerol 3-phosphate + NAD+ <=> Glycerone phosphate + NADH + H+ (R00842, EC 1.1.1.94). Catalysed by glycerol-3-phosphate dehydrogenase (NAD(P)+): Pmob_1386.
- sn-Glycerol 3-phosphate <=> Glycerone phosphate. sn-Glycerol 3-phosphate + NADP+ <=> Glycerone phosphate + NADPH + H+ (R00844, EC 1.1.1.94). Catalysed by glycerol-3-phosphate dehydrogenase (NAD(P)+): Pmob_1386.
- sn-Glycerol 3-phosphate <=> Glycerol. ATP + Glycerol <=> ADP + sn-Glycerol 3-phosphate (R00847, EC 2.7.1.30). Catalysed by glycerol kinase: Pmob_0284.
- sn-Glycerol 3-phosphate <=> Glycerone phosphate. sn-Glycerol 3-phosphate + FAD <=> Glycerone phosphate + FADH2 (R00848, EC 1.1.5.3). Catalysed by glycerol-3-phosphate dehydrogenase: Pmob_0283.
- sn-Glycerol 3-phosphate <=> 1-Acyl-sn-glycerol 3-phosphate. Acyl phosphate + sn-Glycerol 3-phosphate <=> 1-Acyl-sn-glycerol 3-phosphate + Orthophosphate (R12241, EC 2.3.1.275). Catalysed by acyl phosphate:glycerol-3-phosphate acyltransferase: Pmob_0852, Pmob_1616.
- 1,2-Diacyl-sn-glycerol <=> Phosphatidate. ATP + 1,2-Diacyl-sn-glycerol <=> ADP + Phosphatidate (R02240, EC 2.7.1.107). Catalysed by diacylglycerol kinase (ATP): Pmob_0201.
- 1,2-Diacyl-sn-glycerol <=> 1,2-Diacyl-3-alpha-D-glucosyl-sn-glycerol. UDP-glucose + 1,2-Diacyl-sn-glycerol <=> UDP + 1,2-Diacyl-3-alpha-D-glucosyl-sn-glycerol (R10850, EC 2.4.1.337). Catalysed by 1,2-diacylglycerol 3-alpha-glucosyltransferase: Pmob_0598, Pmob_1293.
- [Glycine cleavage system H]-N6-octanoyl-L-lysine <=> Dihydrolipoylprotein (R12691). Catalysed by lipoyl synthase: Pmob_1948; lipoyl synthase: Pmob_0912.
- N-Acetyl-D-glucosamine 6-phosphate <=> D-Glucosamine 6-phosphate. N-Acetyl-D-glucosamine 6-phosphate + H2O <=> D-Glucosamine 6-phosphate + Acetate (R02059, EC 3.5.1.25). Catalysed by N-acetylglucosamine-6-phosphate deacetylase: Pmob_1552.
- N-Acetyl-D-glucosamine 6-phosphate <=> N-Acetyl-D-mannosamine 6-phosphate (R02087, EC 5.1.3.9). Catalysed by N-acetylmannosamine-6-phosphate 2-epimerase / N-acetylmannosamine kinase: Pmob_0520.
- N-Acetyl-D-glucosamine 6-phosphate <=> N-Acetylmuramic acid 6-phosphate. (R)-Lactate + N-Acetyl-D-glucosamine 6-phosphate <=> N-Acetylmuramic acid 6-phosphate + H2O (R08555, EC 4.2.1.126). Catalysed by N-acetylmuramic acid 6-phosphate etherase: Pmob_0485.
- Lactosylceramide <=> Globotriaosylceramide. H2O + Globotriaosylceramide <=> D-Galactose + Lactosylceramide (R05961, EC 3.2.1.22). Catalysed by alpha-galactosidase: Pmob_0825.
- CDP-diacylglycerol <=> Phosphatidylglycerophosphate. CDP-diacylglycerol + sn-Glycerol 3-phosphate <=> CMP + Phosphatidylglycerophosphate (R01801, EC 2.7.8.5). Catalysed by CDP-diacylglycerol---glycerol-3-phosphate 3-phosphatidyltransferase: Pmob_0079.
- Phosphatidylglycerophosphate <=> Phosphatidylglycerol. Phosphatidylglycerophosphate + H2O <=> Phosphatidylglycerol + Orthophosphate (R02029, EC 3.1.3.27). Catalysed by phosphatidylglycerophosphatase: Pmob_0146.
- Cardiolipin <=> Phosphatidylglycerol. 2 Phosphatidylglycerol <=> Cardiolipin + Glycerol (R07390, EC 2.7.8.-). Catalysed by cardiolipin synthase A/B: Pmob_1097.
- D-Glucose 6-phosphate <=> D-Glucose. ATP + D-Glucose <=> ADP + D-Glucose 6-phosphate (R00299, EC 2.7.1.2). Catalysed by glucokinase: Pmob_0466, Pmob_1217.
- D-Glucose 6-phosphate <=> D-Fructose 6-phosphate (R00771, EC 5.3.1.9). Catalysed by glucose-6-phosphate isomerase: Pmob_1066.
- D-Ornithine <=> (2R,4S)-2,4-Diaminopentanoate (R02461, EC 5.4.3.5). Catalysed by D-ornithine 4,5-aminomutase subunit beta: Pmob_1170; D-ornithine 4,5-aminomutase subunit alpha: Pmob_1169.
- (2R,4S)-2,4-Diaminopentanoate <=> 2-Amino-4-oxopentanoic acid. (2R,4S)-2,4-Diaminopentanoate + H2O + NAD+ <=> 2-Amino-4-oxopentanoic acid + Ammonia + NADH + H+ (R04200, EC 1.4.1.12, 1.4.1.26). Catalysed by 2,4-diaminopentanoate dehydrogenase: Pmob_1166.
- (2R,4S)-2,4-Diaminopentanoate <=> 2-Amino-4-oxopentanoic acid. (2R,4S)-2,4-Diaminopentanoate + NADP+ + H2O <=> 2-Amino-4-oxopentanoic acid + NADPH + Ammonia + H+ (R04201, EC 1.4.1.12). Catalysed by 2,4-diaminopentanoate dehydrogenase: Pmob_1166.
- Glutathione <=> Cys-Gly. Glutathione + H2O <=> Cys-Gly + L-Glutamate (R00494, EC 3.4.19.13). Catalysed by gamma-glutamyltranspeptidase / glutathione hydrolase: Pmob_0926.
- Glutathione <=> (5-L-Glutamyl)-L-amino acid. Glutathione + L-Amino acid <=> Cys-Gly + (5-L-Glutamyl)-L-amino acid (R01262, EC 2.3.2.2). Catalysed by gamma-glutamyltranspeptidase / glutathione hydrolase: Pmob_0926.
- R-S-Glutathione <=> R-S-Cysteinylglycine. R-S-Glutathione + H2O <=> R-S-Cysteinylglycine + L-Glutamate (R03916, EC 2.3.2.2). Catalysed by gamma-glutamyltranspeptidase / glutathione hydrolase: Pmob_0926.
- L-Fucose <=> L-Fuculose (R03163, EC 5.3.1.25, 5.3.1.3). Catalysed by L-fucose/D-arabinose isomerase: Pmob_1608.
- L-Fuculose 1-phosphate <=> Glycerone phosphate. L-Fuculose 1-phosphate <=> Glycerone phosphate + (S)-Lactaldehyde (R02262, EC 4.1.2.17). Catalysed by L-fuculose-phosphate aldolase: Pmob_0128, Pmob_0642.
- Nitroalkane <=> Nitrite. Ethylnitronate + Oxygen + Reduced FMN <=> Acetaldehyde + Nitrite + FMN + H2O (R00025, EC 1.13.12.16). Catalysed by nitronate monooxygenase: Pmob_1025.
- ITP <=> IMP. ITP + H2O <=> IMP + Diphosphate (R00720, EC 3.6.1.66). Catalysed by XTP/dITP diphosphohydrolase: Pmob_1909; nucleoside triphosphate diphosphatase: Pmob_1062.
- ITP <=> IDP. ATP + IDP <=> ADP + ITP (R00722, EC 2.7.4.6). Catalysed by nucleoside-diphosphate kinase: Pmob_0907.
- Sucrose 6'-phosphate <=> UDP-glucose. UDP-glucose + D-Fructose 6-phosphate <=> UDP + Sucrose 6'-phosphate (R00766, EC 2.4.1.14). Catalysed by sucrose-phosphate synthase: Pmob_1867.
- D-Ribose <=> D-Ribose 5-phosphate. ATP + D-Ribose <=> ADP + D-Ribose 5-phosphate (R01051, EC 2.7.1.15). Catalysed by ribokinase: Pmob_0924.
- ADP-ribose <=> D-Ribose 5-phosphate. ADP-ribose + H2O <=> AMP + D-Ribose 5-phosphate (R01054, EC 3.6.1.13, 3.6.1.-). Catalysed by ADP-ribose diphosphatase: Pmob_1829.
- Butanoylphosphate <=> Butanoyl-CoA. Butanoyl-CoA + Orthophosphate <=> CoA + Butanoylphosphate (R01174, EC 2.3.1.19). Catalysed by phosphate butyryltransferase: Pmob_1179, Pmob_1471.
- O-Acetyl-L-homoserine <=> L-Homocysteine. O-Acetyl-L-homoserine + Hydrogen sulfide <=> L-Homocysteine + Acetate (R01287, EC 2.5.1.49). Catalysed by O-acetylhomoserine (thiol)-lyase: Pmob_0734.
- D-Xylose <=> D-Xylulose (R01432, EC 5.3.1.5). Catalysed by xylose isomerase: Pmob_0226.
- Cob(I)alamin <=> Cobamide coenzyme. ATP + Cob(I)alamin <=> Triphosphate + Cobamide coenzyme (R01492, EC 2.5.1.17). Catalysed by cob(I)alamin adenosyltransferase: Pmob_0880; cob(I)alamin adenosyltransferase: Pmob_1886.
- Deoxycytidine <=> dCMP. dCMP + H2O <=> Deoxycytidine + Orthophosphate (R01664, EC 3.1.3.5). Catalysed by 5'/3'-nucleotidase: Pmob_0048; 5'-nucleotidase / UDP-sugar diphosphatase: Pmob_0601.
- Butanoylphosphate <=> Butanoic acid. ATP + Butanoic acid <=> ADP + Butanoylphosphate (R01688, EC 2.7.2.7). Catalysed by butyrate kinase: Pmob_1470, Pmob_1472.
- Butanoic acid <=> Butanoyl-CoA. Butanoyl-CoA + Acetate <=> Butanoic acid + Acetyl-CoA (R01179, EC 2.8.3.8). Catalysed by acetate CoA/acetoacetate CoA-transferase alpha subunit: Pmob_1075; acetate CoA/acetoacetate CoA-transferase beta subunit: Pmob_1076.
- (R)-S-Lactoylglutathione <=> (R)-Lactate. (R)-S-Lactoylglutathione + H2O <=> Glutathione + (R)-Lactate (R01736, EC 3.1.2.6). Catalysed by hydroxyacylglutathione hydrolase: Pmob_0116.
- O-Acetyl-L-homoserine <=> L-Homoserine. Acetyl-CoA + L-Homoserine <=> CoA + O-Acetyl-L-homoserine (R01776, EC 2.3.1.31). Catalysed by homoserine O-succinyltransferase/O-acetyltransferase: Pmob_0733.
- O-Acetyl-L-homoserine <=> L-Homocysteine. O-Acetyl-L-homoserine + Thiosulfate + Thioredoxin + H+ <=> L-Homocysteine + Sulfite + Thioredoxin disulfide + Acetate (R02026). Catalysed by O-acetylhomoserine (thiol)-lyase: Pmob_0734.
- (S)-Lactaldehyde <=> Methylglyoxal. (S)-Lactaldehyde + NADP+ <=> Methylglyoxal + NADPH + H+ (R02260, EC 1.1.1.283). Catalysed by methylglyoxal/glyoxal reductase: Pmob_1501.
- Nicotinamide-beta-riboside <=> Nicotinamide. Nicotinamide-beta-riboside + Orthophosphate <=> Nicotinamide + alpha-D-Ribose 1-phosphate (R02294, EC 2.4.2.1). Catalysed by purine-nucleoside phosphorylase: Pmob_0573, Pmob_1371.
- Nicotinamide-beta-riboside <=> Nicotinamide D-ribonucleotide. Nicotinamide D-ribonucleotide + H2O <=> Nicotinamide-beta-riboside + Orthophosphate (R02323, EC 3.1.3.5). Catalysed by 5'/3'-nucleotidase: Pmob_0048; 5'-nucleotidase / UDP-sugar diphosphatase: Pmob_0601.
- Nicotinamide D-ribonucleotide <=> NAD+. NAD+ + H2O <=> AMP + Nicotinamide D-ribonucleotide (R00103, EC 3.6.1.9). Catalysed by nucleoside triphosphate diphosphatase: Pmob_1062.
- Nicotinamide D-ribonucleotide <=> NAD+. ATP + Nicotinamide D-ribonucleotide <=> Diphosphate + NAD+ (R00137, EC 2.7.7.18). Catalysed by nicotinate-nucleotide adenylyltransferase: Pmob_1028.
- L-Rhamnulose <=> L-Rhamnulose 1-phosphate. ATP + L-Rhamnulose <=> ADP + L-Rhamnulose 1-phosphate (R03014, EC 2.7.1.5). Catalysed by rhamnulokinase: Pmob_0133.
- Deoxycytidine <=> Deoxyuridine. Deoxycytidine + H2O <=> Deoxyuridine + Ammonia (R02485, EC 3.5.4.5). Catalysed by cytidine deaminase: Pmob_1828.
- Deoxyuridine <=> dUMP. ATP + Deoxyuridine <=> ADP + dUMP (R02099, EC 2.7.1.21). Catalysed by thymidine kinase: Pmob_1500.
- Deoxyuridine <=> dUMP. dUMP + H2O <=> Deoxyuridine + Orthophosphate (R02102, EC 3.1.3.5). Catalysed by 5'/3'-nucleotidase: Pmob_0048; 5'-nucleotidase / UDP-sugar diphosphatase: Pmob_0601.
- Deoxyuridine <=> Uracil. Deoxyuridine + Orthophosphate <=> Uracil + 2-Deoxy-D-ribose 1-phosphate (R02484, EC 2.4.2.2, 2.4.2.3, 2.4.2.1). Catalysed by pyrimidine-nucleoside phosphorylase: Pmob_0877; uridine phosphorylase: Pmob_0304; purine-nucleoside phosphorylase: Pmob_0573, Pmob_1371.
- beta-D-Fructose 6-phosphate <=> alpha-D-Glucose 6-phosphate. alpha-D-Glucose 6-phosphate <=> beta-D-Fructose 6-phosphate (R02740, EC 5.3.1.9). Catalysed by glucose-6-phosphate isomerase: Pmob_1066.
- 2-Deoxy-D-ribose 5-phosphate <=> D-Glyceraldehyde 3-phosphate. 2-Deoxy-D-ribose 5-phosphate <=> D-Glyceraldehyde 3-phosphate + Acetaldehyde (R01066, EC 4.1.2.4). Catalysed by deoxyribose-phosphate aldolase: Pmob_0009.
- 2-Deoxy-D-ribose 5-phosphate <=> Deoxyribose. 2-Deoxy-D-ribose 5-phosphate + ADP <=> Deoxyribose + ATP (R02750, EC 2.7.1.15). Catalysed by ribokinase: Pmob_0924.
- 3-Oxoacyl-[acyl-carrier protein] <=> (3R)-3-Hydroxyacyl-[acyl-carrier protein]. (3R)-3-Hydroxyacyl-[acyl-carrier protein] + NADP+ <=> 3-Oxoacyl-[acyl-carrier protein] + NADPH + H+ (R02767, EC 1.1.1.100). Catalysed by 3-oxoacyl-[acyl-carrier protein] reductase: Pmob_0517, Pmob_1033.
- (3R)-3-Hydroxyacyl-[acyl-carrier protein] <=> trans-2,3-Dehydroacyl-[acyl-carrier protein]. (3R)-3-Hydroxyacyl-[acyl-carrier protein] <=> trans-2,3-Dehydroacyl-[acyl-carrier protein] + H2O (R10208, EC 4.2.1.59). Catalysed by 3-hydroxyacyl-[acyl-carrier-protein] dehydratase: Pmob_1036.
- UDP-N-acetylmuramoyl-L-alanine <=> UDP-N-acetylmuramoyl-L-alanyl-D-glutamate. ATP + UDP-N-acetylmuramoyl-L-alanine + D-Glutamate <=> ADP + Orthophosphate + UDP-N-acetylmuramoyl-L-alanyl-D-glutamate (R02783, EC 6.3.2.9). Catalysed by UDP-N-acetylmuramoylalanine--D-glutamate ligase: Pmob_1819.
- UDP-N-acetylmuramoyl-L-alanyl-gamma-D-glutamyl-L-lysine <=> UDPMurNAc(oyl-L-Ala-D-gamma-Glu-L-Lys-D-Ala-D-Ala). ATP + UDP-N-acetylmuramoyl-L-alanyl-gamma-D-glutamyl-L-lysine + D-Alanyl-D-alanine <=> ADP + Orthophosphate + UDPMurNAc(oyl-L-Ala-D-gamma-Glu-L-Lys-D-Ala-D-Ala) (R04573, EC 6.3.2.10). Catalysed by UDP-N-acetylmuramoyl-tripeptide--D-alanyl-D-alanine ligase: Pmob_1821.
- UDPMurNAc(oyl-L-Ala-D-gamma-Glu-L-Lys-D-Ala-D-Ala) <=> MurAc(oyl-L-Ala-D-gamma-Glu-L-Lys-D-Ala-D-Ala)-diphospho-undecaprenol. UDPMurNAc(oyl-L-Ala-D-gamma-Glu-L-Lys-D-Ala-D-Ala) + di-trans,poly-cis-Undecaprenyl phosphate <=> UMP + MurAc(oyl-L-Ala-D-gamma-Glu-L-Lys-D-Ala-D-Ala)-diphospho-undecaprenol (R05629, EC 2.7.8.13). Catalysed by phospho-N-acetylmuramoyl-pentapeptide-transferase: Pmob_1820.
- MurAc(oyl-L-Ala-D-gamma-Glu-L-Lys-D-Ala-D-Ala)-diphospho-undecaprenol <=> Undecaprenyl-diphospho-N-acetylmuramoyl-(N-acetylglucosamine)-L-alanyl-gamma-D-glutamyl-L-lysyl-D-alanyl-D-alanine. MurAc(oyl-L-Ala-D-gamma-Glu-L-Lys-D-Ala-D-Ala)-diphospho-undecaprenol + UDP-N-acetyl-alpha-D-glucosamine <=> Undecaprenyl-diphospho-N-acetylmuramoyl-(N-acetylglucosamine)-L-alanyl-gamma-D-glutamyl-L-lysyl-D-alanyl-D-alanine + UDP (R05662, EC 2.4.1.227). Catalysed by UDP-N-acetylglucosamine--N-acetylmuramyl-(pentapeptide) pyrophosphoryl-undecaprenol N-acetylglucosamine transferase: Pmob_1652.
- XTP <=> Xanthosine 5'-phosphate. XTP + H2O <=> Xanthosine 5'-phosphate + Diphosphate (R02720, EC 3.6.1.66). Catalysed by XTP/dITP diphosphohydrolase: Pmob_1909.
- Pantetheine <=> Pantetheine 4'-phosphate. ATP + Pantetheine <=> ADP + Pantetheine 4'-phosphate (R02971, EC 2.7.1.33). Catalysed by type III pantothenate kinase: Pmob_1772.
- 3-Mercaptolactate <=> Mercaptopyruvate. 3-Mercaptolactate + NAD+ <=> Mercaptopyruvate + NADH + H+ (R03104, EC 1.1.1.27). Catalysed by L-lactate dehydrogenase: Pmob_1893.
- UDP-N-acetylmuramoyl-L-alanine <=> UDP-N-acetylmuramate. ATP + UDP-N-acetylmuramate + L-Alanine <=> ADP + Orthophosphate + UDP-N-acetylmuramoyl-L-alanine (R03193, EC 6.3.2.8). Catalysed by UDP-N-acetylmuramate--alanine ligase: Pmob_1651.
- 2',3'-Cyclic AMP <=> 3'-AMP. 2',3'-Cyclic AMP + H2O <=> 3'-AMP (R03537, EC 3.1.4.16). Catalysed by 2',3'-cyclic-nucleotide 2'-phosphodiesterase / 3'-nucleotidase: Pmob_0600.
- 3'-AMP <=> Adenosine. 3'-AMP + H2O <=> Adenosine + Orthophosphate (R01562, EC 3.1.3.6). Catalysed by 2',3'-cyclic-nucleotide 2'-phosphodiesterase / 3'-nucleotidase: Pmob_0600; 5'/3'-nucleotidase: Pmob_0048.
- 2',3'-Cyclic UMP <=> 3'-UMP. 2',3'-Cyclic UMP + H2O <=> 3'-UMP (R03538, EC 3.1.4.16). Catalysed by 2',3'-cyclic-nucleotide 2'-phosphodiesterase / 3'-nucleotidase: Pmob_0600.
- 3'-UMP <=> Uridine. 3'-UMP + H2O <=> Uridine + Orthophosphate (R01877, EC 3.1.3.6). Catalysed by 2',3'-cyclic-nucleotide 2'-phosphodiesterase / 3'-nucleotidase: Pmob_0600; 5'/3'-nucleotidase: Pmob_0048.
- Carbamate <=> Carbamoyl phosphate. ATP + Carbamate <=> ADP + Carbamoyl phosphate (R01395, EC 2.7.2.2, 6.3.5.5). Catalysed by carbamate kinase: Pmob_0069; carbamoyl-phosphate synthase large subunit: Pmob_1700; carbamoyl-phosphate synthase small subunit: Pmob_1699.
- D-Allose 6-phosphate <=> D-Allulose 6-phosphate (R09030, EC 5.3.1.6). Catalysed by ribose 5-phosphate isomerase B: Pmob_1236.
- L-Selenocysteine <=> L-Alanine + Hydrogen selenide. L-Selenocysteine + Reduced acceptor <=> Hydrogen selenide + L-Alanine + Acceptor (R03599, EC 4.4.1.16). Catalysed by cysteine desulfurase / selenocysteine lyase: Pmob_0653.
- Phylloquinone <=> Phylloquinol. Phylloquinone + NADH + H+ <=> Phylloquinol + NAD+ (R03816, EC 1.6.5.2). Catalysed by NAD(P)H dehydrogenase (quinone): Pmob_0958, Pmob_1256.
- Glutaminyl-tRNA <=> L-Glutamyl-tRNA(Gln). Glutaminyl-tRNA + L-Glutamate + Orthophosphate + ADP <=> L-Glutamyl-tRNA(Gln) + L-Glutamine + ATP + H2O (R03905, EC 6.3.5.7). Catalysed by aspartyl-tRNA(Asn)/glutamyl-tRNA(Gln) amidotransferase subunit A: Pmob_0208; aspartyl-tRNA(Asn)/glutamyl-tRNA(Gln) amidotransferase subunit B: Pmob_0207; aspartyl-tRNA(Asn)/glutamyl-tRNA(Gln) amidotransferase subunit C: Pmob_0703.
- L-Glutamyl-tRNA(Gln) <=> L-Glutamate. ATP + L-Glutamate + tRNA(Gln) <=> AMP + Diphosphate + L-Glutamyl-tRNA(Gln) (R03651, EC 6.1.1.24). Catalysed by nondiscriminating glutamyl-tRNA synthetase: Pmob_1830.
- 2',3'-Cyclic CMP <=> 3'-CMP. 2',3'-Cyclic CMP + H2O <=> 3'-CMP (R03929, EC 3.1.4.16). Catalysed by 2',3'-cyclic-nucleotide 2'-phosphodiesterase / 3'-nucleotidase: Pmob_0600.
- 3'-CMP <=> Cytidine. 3'-CMP + H2O <=> Cytidine + Orthophosphate (R02370, EC 3.1.3.6). Catalysed by 2',3'-cyclic-nucleotide 2'-phosphodiesterase / 3'-nucleotidase: Pmob_0600; 5'/3'-nucleotidase: Pmob_0048.
- alpha-D-Galactosyl-(1->4)-beta-D-galactosyl-(1->4)-beta-D-glucosyl-(1<->1)-ceramide <=> Lactosylceramide. alpha-D-Galactosyl-(1->4)-beta-D-galactosyl-(1->4)-beta-D-glucosyl-(1<->1)-ceramide + H2O <=> D-Galactose + Lactosylceramide (R03618, EC 3.2.1.22). Catalysed by alpha-galactosidase: Pmob_0825.
- L-Selenocystathionine <=> Selenohomocysteine. L-Selenocystathionine + H2O <=> Selenohomocysteine + Ammonia + Pyruvate (R04941, EC 4.4.1.13). Catalysed by cysteine-S-conjugate beta-lyase: Pmob_1758.
- Selenohomocysteine <=> L-Selenomethionine. Selenohomocysteine + 5-Methyltetrahydropteroyltri-L-glutamate <=> L-Selenomethionine + Tetrahydropteroyltri-L-glutamate (R09365, EC 2.1.1.13). Catalysed by 5-methyltetrahydrofolate--homocysteine methyltransferase: Pmob_1792.
- L-Selenomethionine <=> Selenomethionyl-tRNA(Met). ATP + L-Selenomethionine + tRNA(Met) <=> AMP + Diphosphate + Selenomethionyl-tRNA(Met) (R04773, EC 6.1.1.10). Catalysed by methionyl-tRNA synthetase: Pmob_1239.
- 2',3'-Cyclic GMP <=> Guanosine 3'-phosphate. 2',3'-Cyclic GMP + H2O <=> Guanosine 3'-phosphate (R05135, EC 3.1.4.16). Catalysed by 2',3'-cyclic-nucleotide 2'-phosphodiesterase / 3'-nucleotidase: Pmob_0600.
- Guanosine 3'-phosphate <=> Guanosine. Guanosine 3'-phosphate + H2O <=> Guanosine + Orthophosphate (R02148, EC 3.1.3.6). Catalysed by 2',3'-cyclic-nucleotide 2'-phosphodiesterase / 3'-nucleotidase: Pmob_0600; 5'/3'-nucleotidase: Pmob_0048.
- L-Allothreonine <=> Glycine. L-Allothreonine <=> Glycine + Acetaldehyde (R06171, EC 4.1.2.48). Catalysed by threonine aldolase: Pmob_0162.
- Linamarin <=> Acetone cyanohydrin. Linamarin + H2O <=> Acetone cyanohydrin + beta-D-Glucose (R10040, EC 3.2.1.21). Catalysed by beta-glucosidase: Pmob_0493.
- (S)-2-Aminobutanoate <=> 2-Oxobutanoate. (S)-2-Aminobutanoate + 2-Oxoglutarate <=> 2-Oxobutanoate + L-Glutamate (R10991, EC 2.6.1.42). Catalysed by branched-chain amino acid aminotransferase: Pmob_0179.
- Acyl-[acyl-carrier protein] <=> Acyl phosphate. Acyl-[acyl-carrier protein] + Orthophosphate <=> Acyl phosphate + Acyl-carrier protein (R12240, EC 2.3.1.274). Catalysed by phosphate acyltransferase: Pmob_1845.
- Daidzin <=> Daidzein. Daidzin + H2O <=> Daidzein + beta-D-Glucose (R13051, EC 3.2.1.21). Catalysed by beta-glucosidase: Pmob_0493.
- Acyl-[acyl-carrier protein] + Malonyl-[acyl-carrier protein] <=> 3-Oxoacyl-[acyl-carrier protein] + CO2 + Acyl-carrier protein (R02768, EC 2.3.1.179). Catalysed by 3-oxoacyl-[acyl-carrier-protein] synthase II: Pmob_1038.

Other genes on the map
- Pmob_0751: ATP synthase F0, A subunit [K02108]
- Pmob_0749: ATP synthase F0, B subunit [K02109]
- Pmob_0750: ATP synthase F0, C subunit [K02110]
- Pmob_0747: ATP synthase F1, alpha subunit [K02111; EC 7.1.2.2, 7.2.2.1]
- Pmob_0745: ATP synthase F1, beta subunit [K02112; EC 7.1.2.2, 7.2.2.1]
- Pmob_0748: ATP synthase F1, delta subunit [K02113]
- Pmob_0744: ATP synthase F1, epsilon subunit [K02114]
- Pmob_0746: ATP synthase F1, gamma subunit [K02115]
- Pmob_1603: RbsD or FucU transport [K02431; EC 5.1.3.29]
- Pmob_0867: Peptidoglycan glycosyltransferase [K03587; EC 3.4.16.4]
- Pmob_0806: glycosyl transferase family 51 [K05366; EC 2.4.99.28, 3.4.16.4]
- Pmob_1422: Peptidoglycan glycosyltransferase [K05515; EC 3.4.16.4]
- Pmob_1765: D-alanyl-D-alanine carboxypeptidase/D-alanyl-D-alanine-endopeptidase [K07259; EC 3.4.16.4, 3.4.21.-]
- Pmob_0471: beta-lactamase [K21469; EC 3.4.16.4]

Name of this pathway: Metabolic pathways - Petrotoga mobilis
KEGG pathway pmo01100

Modules complete in this genome
- Valine/isoleucine biosynthesis, pyruvate => valine / 2-oxobutanoate => isoleucine (M00019)
- Cysteine biosynthesis, serine => cysteine (M00021)
- Tryptophan biosynthesis, chorismate => tryptophan (M00023)
- Ornithine biosynthesis, glutamate => ornithine (M00028)
- Adenine ribonucleotide biosynthesis, IMP => ADP,ATP (M00049)
- Guanine ribonucleotide biosynthesis, IMP => GDP,GTP (M00050)
- De novo pyrimidine biosynthesis, glutamine (+ PRPP) => UMP (M00051)
- Pyrimidine ribonucleotide biosynthesis, UMP => UDP/UTP,CDP/CTP (M00052)
- C1-unit interconversion, prokaryotes (M00140)
- Histidine degradation, histidine => N-formiminoglutamate => glutamate (M00045)
- Glycolysis, core module involving three-carbon compounds (M00002)
- Pentose phosphate pathway (Pentose phosphate cycle) (M00004)
- PRPP biosynthesis, ribose-5P => PRPP (M00005)
- Pentose phosphate pathway, oxidative phase, glucose-6P => ribulose-5P (M00006)
- Glycolysis (Embden-Meyerhof pathway), glucose => pyruvate (M00001)
- Pentose phosphate pathway, non-oxidative phase, fructose-6P => ribose-5P (M00007)
- Proline biosynthesis, glutamate => proline (M00015)
- Threonine biosynthesis, aspartate => homoserine => threonine (M00018)
- Coenzyme A biosynthesis, pantothenate => CoA (M00120)
- Glycine cleavage system (M00621)
- Galactose degradation, Leloir pathway, galactose => alpha-D-glucose-1P (M00632)
- UDP-Gal biosynthesis, Gal => UDP-Gal (M00554)
- F-type ATPase, prokaryotes and chloroplasts (M00157)
- Phosphate acetyltransferase-acetate kinase pathway, acetyl-CoA => acetate (M00579)
- Leucine biosynthesis, 2-oxoisovalerate => 2-oxoisocaproate (M00432)
- Fatty acid biosynthesis, elongation (M00083)
- Pyruvate oxidation, pyruvate => acetyl-CoA (M00307)
- Glycogen biosynthesis, glucose-1P => glycogen/starch (M00854)
- UDP-GlcNAc biosynthesis, prokaryotes, Fru-6P => UDP-GlcNAc (M00909)
- UDP-MurNAc biosynthesis, Fru-6P => UDP-MurNAc (M00995)

Related pathways
- Glycolysis / Gluconeogenesis; Citrate cycle (TCA cycle); Pentose phosphate pathway; Pentose and glucuronate interconversions; Fructose and mannose metabolism; Galactose metabolism; Fatty acid biosynthesis; Fatty acid degradation; Mycolic acid biosynthesis; Ubiquinone and other terpenoid-quinone biosynthesis; Oxidative phosphorylation; Arginine biosynthesis; Purine metabolism; Pyrimidine metabolism; Alanine, aspartate and glutamate metabolism; Glycine, serine and threonine metabolism; Monobactam biosynthesis; Cysteine and methionine metabolism; Valine, leucine and isoleucine degradation; Valine, leucine and isoleucine biosynthesis; Lysine biosynthesis; Lysine degradation; Arginine and proline metabolism; Carbapenem biosynthesis; Histidine metabolism; Tyrosine metabolism; Phenylalanine metabolism; Benzoate degradation; Tryptophan metabolism; Phenylalanine, tyrosine and tryptophan biosynthesis; Novobiocin biosynthesis; Taurine and hypotaurine metabolism; Selenocompound metabolism; Cyanoamino acid metabolism; D-Amino acid metabolism; Glutathione metabolism; Starch and sucrose metabolism; Other glycan degradation; Amino sugar and nucleotide sugar metabolism; Streptomycin biosynthesis; Polyketide sugar unit biosynthesis; Acarbose and validamycin biosynthesis; O-Antigen nucleotide sugar biosynthesis; O-Antigen repeat unit biosynthesis; Exopolysaccharide biosynthesis; Peptidoglycan biosynthesis; Teichoic acid biosynthesis; Glycerolipid metabolism; Inositol phosphate metabolism; Glycerophospholipid metabolism; Sphingolipid metabolism; Pyruvate metabolism; Aminobenzoate degradation; Glyoxylate and dicarboxylate metabolism; Propanoate metabolism; Styrene degradation; Butanoate metabolism; C5-Branched dibasic acid metabolism; One carbon pool by folate; Methane metabolism; Carbon fixation by Calvin cycle; Other carbon fixation pathways; Thiamine metabolism; Riboflavin metabolism; Vitamin B6 metabolism; Nicotinate and nicotinamide metabolism; Pantothenate and CoA biosynthesis; Biotin metabolism; Lipoic acid metabolism; Folate biosynthesis; Porphyrin metabolism; Terpenoid backbone biosynthesis; Nitrogen metabolism; Sulfur metabolism; Degradation of flavonoids; Biosynthesis of various plant secondary metabolites
